Pathway: DNA replication - Rickettsia slovaca 13-B
KEGG pathway rsv03030
Organism: Rickettsia slovaca 13-B (Prokaryotes > Bacteria > Alphaproteobacteria > Rickettsia)
Projected from a reference pathway through KEGG orthologs, so not all of it need apply to this organism.
Class: Genetic Information Processing > Replication and repair

A complex network of interacting proteins and enzymes is required for DNA replication. Generally, DNA replication follows a multistep enzymatic pathway. At the DNA replication fork, a DNA helicase (DnaB or MCM complex) precedes the DNA synthetic machinery and unwinds the duplex parental DNA in cooperation with the SSB or RPA. On the leading strand, replication occurs continuously in a 5 to 3 direction, whereas on the lagging strand, DNA replication occurs discontinuously by synthesis and joining of short Okazaki fragments. In prokaryotes, the leading strand replication apparatus consists of a DNA polymerase (pol III core), a sliding clamp (beta), and a clamp loader (gamma delta complex). The DNA primase (DnaG) is needed to form RNA primers. Normally, during replication of the lagging-strand DNA template, an RNA primer is removed either by an RNase H or by the 5 to 3 exonuclease activity of DNA pol I, and the DNA ligase joins the Okazaki fragments. In eukaryotes, three DNA polymerases (alpha, delta, and epsilon) have been identified. DNA primase forms a permanent complex with DNA polymerase alpha. PCNA and RFC function as a clamp and a clamp loader. FEN 1 and RNase H1 remove the RNA from the Okazaki fragments and DNA ligase I joins the DNA.

Genes:
  dnaQ (Rsl_1285): DNA polymerase III epsilon chain [K02342; EC 2.7.7.7]
  dnaE (Rsl_1382): DNA polymerase III alpha chain [K02337; EC 2.7.7.7]
  dnaX (Rsl_1520): DNA polymerase III gamma and tau chains [K02343; EC 2.7.7.7]
  holB (Rsl_254): DNA polymerase III delta subunit [K02341; EC 2.7.7.7]
  holA (Rsl_283): DNA polymerase III, delta subunit [K02340; EC 2.7.7.7]
  holC (Rsl_1536): DNA polymerase III chi subunit HolC [K02339; EC 2.7.7.7]
  dnaN (Rsl_676): DNA polymerase III beta chain [K02338; EC 2.7.7.7]
  dnaB (Rsl_923): Replicative DNA helicase [K02314; EC 5.6.2.3]
  dnaG (Rsl_1514): DNA primase [K02316; EC 2.7.7.101]
  ssb (Rsl_1478): Single-stranded DNA-binding protein [K03111]
  rnhA (Rsl_1281): Ribonuclease H [K03469; EC 3.1.26.4]
  rnhB (Rsl_311): Ribonuclease HII [K03470; EC 3.1.26.4]
  ligA (Rsl_1268): DNA ligase, NAD-dependent [K01972; EC 6.5.1.2]
